Naphthalene degradation in Bacillus subtilis str 168
Subsystem of AGORA2 Bacillus subtilis str 168, a genome-scale metabolic model of Bacillus subtilis str 168, version 2.01. It holds 5 reactions and 4 genes.

1. salicylate,NADH:oxygen oxidoreductase (HSNOOX), EC 1.14.13.1
   4-Hydroxymethylsalicylate + 2 proton + Nicotinamide adenine dinucleotide - reduced + O2 → 4-Hydroxymethylcatechol + Carbon dioxide + Water + Nicotinamide adenine dinucleotide  (cytosol)
   Genes: g.423.peg.4038

2. salicylate,NADH:oxygen oxidoreductase (MCREAOOX), EC 1.14.13.1
   2 proton + m-Cresotic acid + Nicotinamide adenine dinucleotide - reduced + O2 → 4-Methylcatechol + Carbon dioxide + Water + Nicotinamide adenine dinucleotide  (cytosol)
   Genes: g.423.peg.4038

3. Spore photoproduct lyase (EC 4.1.99.-) (NP2MSUCCS)
   2-Methylnaphthalene + Fumarate → Naphthyl-2-methyl-succinic acid  (cytosol)
   Genes: g.423.peg.327

4. Acetyl-CoA:acetoacetyl-CoA transferase, alpha subunit (EC 2.8.3.8) (SNCOAT), EC 2.8.3.-
   Naphthyl-2-methyl-succinic acid + Succinyl-CoA ⇌ Naphthyl-2-methyl-succinyl-CoA + Succinate  (cytosol)
   Genes: g.423.peg.1923 and g.423.peg.1703

5. salicylate,NADH:oxygen oxidoreductase (SNOOX), EC 1.14.13.1
   3-Methylsalicylate + 2 proton + Nicotinamide adenine dinucleotide - reduced + O2 → 3-Methylcatechol + Carbon dioxide + Water + Nicotinamide adenine dinucleotide  (cytosol)
   Genes: g.423.peg.4038

Genes: g.423.peg.4038, g.423.peg.327, g.423.peg.1923, g.423.peg.1703